1310.8 (emmamglass/PATHGENN): Drug metabolism - other enzymes
Organism: Streptococcus sobrinus
8 reactions and 11 genes.
The model file names no subsystems; reactions are grouped by the subsystem or pathway that their identifiers have in BiGG, VMH, KEGG or MetaCyc, so a group may be only a fragment of its pathway.
Identifiers like sagp:V193_04415 are KEGG genes, often of other species, which seem to stand in for this genome's matching genes.

1. 5'-deoxy-5-fluorocytidine aminohydrolase (rxn11749_c), EC 3.5.4.5
   5'-Deoxy-5-fluorocytidine + H2O + H+ <=> Doxifluridine + NH3  (cytosol)
   Genes: sagp:V193_04415 or ssob:DK181_06315

2. ATP:5-fluorodeoxyuridine 5'-phosphotransferase (rxn11761_c), EC 2.7.1.21
   Floxuridine + ATP <=> 5-Fluorodeoxyuridine monophosphate + ADP + H+  (cytosol)
   Genes: ssob:DK181_05210

3. ATP:5-fluorouridine 5'-phosphotransferase (rxn11760_c), EC 2.7.1.48
   5-Fluorouridine + ATP <=> 5-Fluorouridine monophosphate + ADP + H+  (cytosol)
   Genes: ssob:DK181_04535

4. 6-Methylthiopurine 5'-Monophosphate Ribonucleotide:Diphosphate Phospho-D-Ribosyltransferase (rxn11766_c), EC 2.4.2.8
   6-Methylmercaptopurine + PRPP <=> 6-Methylthioinosine-5'-monophosphate + PPi + H+  (cytosol)
   Genes: ssob:DK181_00065

5. 6-Thioinosine 5'-Monophosphate:Diphosphate Phospho-D-Ribosyltransferase (rxn11765_c), EC 2.4.2.8
   Mercaptopurine + PRPP <=> 6-Thioinosine 5'-monophosphate + PPi + H+  (cytosol)
   Genes: ssob:DK181_00065

6. 6-thioinosine 5'-monophosphate:NAD+ oxidoreductase (rxn11768_c), EC 1.1.1.205
   6-Thioinosine 5'-monophosphate + H2O + NAD <=> 6-Thioxanthine 5'-monophosphate + NADH + H+  (cytosol)
   Genes: kcr:Kcr_1078 or tko:TK0194 or bhf:C3V43_14295 or ssob:DK181_10430

7. 6-Thioxanthine 5'-Monophosphate:L-Glutamine Amido-Ligase (Amp-Forming) (rxn11772_c), EC 6.3.5.2
   6-Thioxanthine 5'-monophosphate + H2O + ATP + L-Glutamine <=> 6-Thioguanosine monophosphate + PPi + AMP + L-Glutamate + 3 H+  (cytosol)
   Genes: ssob:DK181_05355 or ssob:DK181_03855

8. 6-Thioguanosine Monophosphate:Diphosphate Phospho-D-Ribosyltransferase (rxn11773_c), EC 2.4.2.8
   Thioguanine + PRPP <=> PPi + H+ + 6-Thioguanosine monophosphate  (cytosol)
   Genes: ssob:DK181_00065